MegaModel for ASV01464;seqs=6653;samples=108 from 1 members (ModelSEED/MicrobiomeNotebooks): Alternate Carbon Metabolism
Organism: an organism or community that the file does not name
18 reactions and 16 genes.
The model file names no subsystems; reactions are grouped by the subsystem or pathway that their identifiers have in BiGG, VMH, KEGG or MetaCyc, so a group may be only a fragment of its pathway.

reaction | equation | compartment | EC | gene rule | PMID
alcohol dehydrogenase (butanol) | butanol + Nicotinamide adenine dinucleotide <-> Butanal + proton + Nicotinamide adenine dinucleotide - reduced | cytosol | 1.1.1.- | unknown gene and SFHG_RS01195 | -
N-Acetyl-D-Mannosamine Kinase | N-acetyl-D-mannosamine + ATP -> N-acetyl-D-mannosamine 6-phosphate(2-) + ADP + proton | cytosol | 2.7.1.60 | SFHG_RS02380 | -
N-acetylmannosamine 6-phosphate epimerase | N-acetyl-D-mannosamine 6-phosphate(2-) <-> N-acetyl-D-glucosamine 6-phosphate(2-) | cytosol | 5.1.3.9 | SFHG_RS02385 | -
N-Acetylglucosamine-6-Phosphate Deacetylase | N-acetyl-D-glucosamine 6-phosphate(2-) + Water -> D-Glucosamine 6-phosphate + Acetate | cytosol | 3.5.1.25 | SFHG_RS02370 | -
Glucosamine-6-Phosphate Deaminase | D-Glucosamine 6-phosphate + Water -> D-Fructose 6-phosphate + Ammonium | cytosol | 3.5.99.6 | SFHG_RS02365 | -
Glycerol Kinase | ATP + Glycerol -> ADP + Glycerol 3-phosphate + proton | cytosol | 2.7.1.30 | - | -
glycerol-3-phosphate dehydrogenase (NADP) | Glycerol 3-phosphate + Nicotinamide adenine dinucleotide phosphate -> Dihydroxyacetone phosphate + proton + Nicotinamide adenine dinucleotide phosphate - reduced | cytosol | 1.1.1.94 | SFHG_RS07915 | -
Rhamnulose-1-phosphate aldolase | L-Rhamnulose 1-phosphate <-> (S)-lactaldehyde + Dihydroxyacetone phosphate | cytosol | 4.1.2.19 | SFHG_RS02250 | -
3-hydroxyadipyl-CoA dehydrogenase (NADH) | (3S)-3-Hydroxyadipyl-CoA + Nicotinamide adenine dinucleotide -> 3-Oxoadipyl-CoA + proton + Nicotinamide adenine dinucleotide - reduced | cytosol | 1.1.1.35 | SFHG_RS09115 and unknown gene | -
Phosphoglucomutase | D-Glucose 1-phosphate <-> D-Glucose 6-phosphate | cytosol | 5.4.2.2, 5.4.2.5, 5.4.2.8 | - | -
Phosphomannomutase | D-Mannose 1-phosphate <-> D-Mannose 6-phosphate | cytosol | 5.4.2.8 | SFHG_RS09020 | -
L-rhamnose isomerase | L-Rhamnose <-> L-Rhamnulose | cytosol | 5.3.1.14 | SFHG_RS02245 | -
rhamnulokinase | ATP + L-Rhamnulose -> L-Rhamnulose 1-phosphate + ADP + proton | cytosol | 2.7.1.5 | SFHG_RS02240 | -
L(+)-tartrate dehydratase | L-tartrate -> Water + Oxaloacetate | cytosol | 4.2.1.32 | SFHG_RS05460 | -
UDPglucose 4-Epimerase | UDPglucose <-> UDP-D-galactose(2-) | cytosol | 5.1.3.2 | SFHG_RS00145 | -
Acetate Coenzyme A Ligase (ADP-Forming) | Propionate + ATP + Coenzyme A -> ADP + Propanoyl-CoA + hydrogenphosphate | cytosol | 6.2.1.13 | unknown gene and SFHG_RS03915 | -
Phosphate acetyltransferase | hydrogenphosphate + Propanoyl-CoA -> Coenzyme A + Propanoyl phosphate | cytosol | 2.3.1.8 | SFHG_RS03850 | -
Propionate kinase | Propanoyl phosphate + ADP <-> ATP + Propionate | cytosol | 2.7.2.1 | SFHG_RS03845 | -